One subsystem of Path2Models BMID000000141269, a genome-scale metabolic model of Polymorphum gilvum (strain LMG 25793 / CGMCC 1.9160 / SL003B-26A1): 7 reactions and 9 genes.
The model assigns no subsystems; reactions are grouped by the KEGG pathway of their KEGG reaction, so a group may be only a fragment of its pathway. Arrows are two-way because the pipeline did not curate directions.

- CoA + 5-methyl-3-oxo-4-hexenoyl-CoA <=> acetyl-CoA(4-) + 3-methylbut-2-enoyl-CoA in the intracellular. 3-methylcrotonyl-CoA:acetyl-CoA C-acyltransferase (EC 2.3.1.16), encoded by SL003B_2720. KEGG R08095.
- CoA + 7-methyl-3-oxooct-6-enoyl-CoA OK <=> acetyl-CoA(4-) + 5-methylhex-4-enoyl-CoA in the intracellular. 7-methyl-3-oxo-6-octenoyl-CoA:acetyl-CoA C-acyltransferase (EC 2.3.1.-, 2.3.1.16), encoded by SL003B_2720. KEGG R08091.
- FADH2 + (2E)-5-methylhexa-2,4-dienoyl-CoA <=> 5-methylhex-4-enoyl-CoA + FAD in the intracellular. R08092 (EC 1.3.99.-), encoded by SL003B_1909 or SL003B_2872 or SL003B_3497. KEGG R08092.
- H(+) + NADH(2-) + 5-methyl-3-oxo-4-hexenoyl-CoA <=> 3-hydroxy-5-methylhex-4-enoyl-CoA + NAD(+) in the intracellular. 3-hydroxy-5-methylhex-4-enoyl-CoA:NAD+ oxidoreductase (EC 1.1.1.35), encoded by SL003B_3245. KEGG R08094.
- H2O + (2E)-5-methylhexa-2,4-dienoyl-CoA <=> 3-hydroxy-5-methylhex-4-enoyl-CoA in the intracellular. 3-hydroxy-5-methylhex-4-enoyl-CoA hydro-lyase (EC 4.2.1.-, 4.2.1.17), encoded by SL003B_1910 or SL003B_3245 or SL003B_4332. KEGG R08093.
- 4 H(+) + acetate + 7-methyl-3-oxooct-6-enoyl-CoA OK <=> 4 H(+) + 3-hydroxy-3-(4-methylpent-3-en-1-yl)glutaryl-CoA(5-) in the intracellular. 3-hydroxy-3-(4-methylpent-3-en-1-yl)glutaryl-CoA acetate-lyase (7-methyl-3-oxooct-6-enoyl-CoA-forming) (EC 4.1.3.26, 4.1.3.4), encoded by SL003B_0382 or SL003B_4087. KEGG R08090.
- geranial <=> neral in the intracellular. R08099, no gene assigned. KEGG R08099.

Subsystem: Geraniol degradation